Pathway: Inositol phosphate metabolism - Cedecea neteri ND14a
KEGG pathway cen00562
Organism: Cedecea neteri ND14a (Prokaryotes > Bacteria > Enterobacteria > Cedecea)
The steps and any description are KEGG's general ones. This genome's genes are matched to them by orthology.
Class: Metabolism > Carbohydrate metabolism

Reactions:
- 1D-myo-Inositol 3-phosphate => myo-Inositol. 1D-myo-Inositol 3-phosphate + H2O <=> myo-Inositol + Orthophosphate (R01187, EC 3.1.3.25). Catalysed by myo-inositol-1(or 4)-monophosphatase: LH86_15595, LH86_21775.
- Inositol 1-phosphate => myo-Inositol. Inositol 1-phosphate + H2O <=> myo-Inositol + Orthophosphate (R01185, EC 3.1.3.25). Catalysed by myo-inositol-1(or 4)-monophosphatase: LH86_15595, LH86_21775.
- myo-Inositol <=> 2,4,6/3,5-Pentahydroxycyclohexanone. myo-Inositol + NAD+ <=> 2,4,6/3,5-Pentahydroxycyclohexanone + NADH + H+ (R01183, EC 1.1.1.18). Catalysed by myo-inositol 2-dehydrogenase / D-chiro-inositol 1-dehydrogenase: LH86_02020.
- 2,4,6/3,5-Pentahydroxycyclohexanone <=> 3D-3,5/4-Trihydroxycyclohexane-1,2-dione. 2,4,6/3,5-Pentahydroxycyclohexanone <=> 3D-3,5/4-Trihydroxycyclohexane-1,2-dione + H2O (R02782, EC 4.2.1.44). Catalysed by inosose dehydratase: LH86_01990.
- 3D-3,5/4-Trihydroxycyclohexane-1,2-dione => 5-Deoxy-D-glucuronate. 3D-3,5/4-Trihydroxycyclohexane-1,2-dione + H2O <=> 5-Deoxy-D-glucuronate (R08603, EC 3.7.1.22). Catalysed by 3D-(3,5/4)-trihydroxycyclohexane-1,2-dione acylhydrolase (decyclizing): LH86_02025.
- 5-Deoxy-D-glucuronate <=> 2-Deoxy-5-keto-D-gluconic acid (R08503, EC 5.3.1.30). Catalysed by 5-deoxy-glucuronate isomerase: LH86_01985.
- 2-Deoxy-5-keto-D-gluconic acid => 2-Deoxy-5-keto-D-gluconic acid 6-phosphate. 2-Deoxy-5-keto-D-gluconic acid + ATP <=> 2-Deoxy-5-keto-D-gluconic acid 6-phosphate + ADP (R05661, EC 2.7.1.92). Catalysed by 5-dehydro-2-deoxygluconokinase: LH86_01995.
- 3-Oxopropanoate => Acetyl-CoA. 3-Oxopropanoate + CoA + NAD+ <=> Acetyl-CoA + CO2 + NADH + H+ (R00705, EC 1.2.1.18, 1.2.1.27). Catalysed by malonate-semialdehyde dehydrogenase (acetylating) / methylmalonate-semialdehyde dehydrogenase: LH86_02030.
- 3-Oxopropanoate => Acetyl-CoA. 3-Oxopropanoate + CoA + NADP+ <=> Acetyl-CoA + CO2 + NADPH + H+ (R00706, EC 1.2.1.18). Catalysed by malonate-semialdehyde dehydrogenase (acetylating) / methylmalonate-semialdehyde dehydrogenase: LH86_02030.
- Glycerone phosphate => D-Glyceraldehyde 3-phosphate. D-Glyceraldehyde 3-phosphate <=> Glycerone phosphate (R01015, EC 5.3.1.1). Catalysed by triosephosphate isomerase (TIM): LH86_05655.
- myo-Inositol 4-phosphate => myo-Inositol. myo-Inositol 4-phosphate + H2O <=> myo-Inositol + Orthophosphate (R01186, EC 3.1.3.25). Catalysed by myo-inositol-1(or 4)-monophosphatase: LH86_15595, LH86_21775.
- 1D-chiro-Inositol <=> 1-Keto-D-chiro-inositol. 1D-chiro-Inositol + NAD+ <=> 1-Keto-D-chiro-inositol + NADH + H+ (R09951, EC 1.1.1.369). Catalysed by myo-inositol 2-dehydrogenase / D-chiro-inositol 1-dehydrogenase: LH86_02020.
